Fatty acid biosynthesis in Gardnerella vaginalis 409-05
Subsystem of 553190.4 (emmamglass/Gardnerella_Pangenome), a genome-scale metabolic model of Gardnerella vaginalis 409-05. It holds 36 reactions and 6 genes.
The model file names no subsystems; reactions are grouped by the subsystem or pathway that their identifiers have in BiGG, VMH, KEGG or MetaCyc, so a group may be only a fragment of its pathway.
Gene identifiers with a prefix, such as gva:HMPREF0424_0949, appear to be sequence matches in KEGG and can belong to other species.

1. Acyl-Coenzyme A Ligase, EC 6.2.1.3
   Palmitate + ATP + CoA -> PPi + AMP + Palmitoyl-CoA + H+  (cytosol)
   Genes: gva:HMPREF0424_0949 or gva:HMPREF0424_0860 or gva:HMPREF0424_0812

2. 2enoyl-acp reductase (c4:0), EC 1.3.1.9, 2.3.1.86
   Butyryl-ACP + NAD <-> But-2-enoyl-[acyl-carrier protein] + NADH + 2 H+  (cytosol)
   Genes: sgy:Sgly_3035 or gva:HMPREF0424_1197

3. Crotonoyl-[Acyl-Carrier-Protein] Hydratase, EC 4.2.1.58
   (R)-3-Hydroxybutanoyl-[acyl-carrier protein] <-> H2O + But-2-enoyl-[acyl-carrier protein]  (cytosol)
   Genes: gva:HMPREF0424_1197

4. C-acyltransferase(decarboxylating, oxoacyl- and enoyl-reducing), EC 1.3.1.9, 2.3.1.86
   Myristoyl-ACP + NAD <-> (2E)-Tetradecenoyl-[acp] + NADH + 2 H+  (cytosol)
   Genes: sgy:Sgly_3035 or gva:HMPREF0424_1197

5. Fatty-Acid Synthase, EC 2.3.1.85, 2.3.1.86, 4.2.1.59
   HMA <-> H2O + (2E)-Tetradecenoyl-[acp]  (cytosol)
   Genes: gva:HMPREF0424_1197

6. Trans Dodec-2-Enoyl-[Acp] Reductase, EC 1.3.1.9, 2.3.1.86
   Dodecanoyl-ACP + NAD <-> (2E)-Dodecenoyl-[acp] + NADH + 2 H+  (cytosol)
   Genes: sgy:Sgly_3035 or gva:HMPREF0424_1197

7. Fatty-Acid Synthase, EC 2.3.1.85, 2.3.1.86, 4.2.1.58
   D-3-Hydroxydodecanoyl-[acp] <-> H2O + (2E)-Dodecenoyl-[acp]  (cytosol)
   Genes: gva:HMPREF0424_1197

8. Trans-Octadec-2-Enoyl-[Acyl-Carrier-Protein] Reductase, EC 1.3.1.-, 1.3.1.9
   Stearoyl-[acyl-carrier protein] + NAD <-> (2E)-Octadecenoyl-[acp] + NADH + H+  (cytosol)
   Genes: sgy:Sgly_3035 or gva:HMPREF0424_1197

9. 3-Hydroxyacyl-Thioester Dehydratase, EC 4.2.1.-
   3-Hydroxystearoyl-[acp] <-> H2O + (2E)-Octadecenoyl-[acp]  (cytosol)
   Genes: gva:HMPREF0424_1197

10. 2enoyl-acp reductase (c16:0), EC 1.3.1.9, 2.3.1.86
   hexadecanoyl-acp + NAD <-> (2E)-Hexadecenoyl-[acp] + NADH + H+  (cytosol)
   Genes: sgy:Sgly_3035 or gva:HMPREF0424_1197

11. Fatty-Acid Synthase, EC 2.3.1.85, 2.3.1.86, 4.2.1.61
   2 H+ + R-3-hydroxypalmitoyl-acyl-carrierprotein- <-> H2O + (2E)-Hexadecenoyl-[acp]  (cytosol)
   Genes: gva:HMPREF0424_1197

12. Trans Oct-2-Enoyl-[Acp] Reductase, EC 1.3.1.9, 2.3.1.86
   Octanoyl-ACP + NAD <-> (2E)-Octenoyl-[acp] + NADH + H+  (cytosol)
   Genes: sgy:Sgly_3035 or gva:HMPREF0424_1197

13. Fatty-Acid Synthase, EC 2.3.1.85, 2.3.1.86, 4.2.1.58
   (R)-3-Hydroxyoctanoyl-[acyl-carrier protein] <-> H2O + (2E)-Octenoyl-[acp]  (cytosol)
   Genes: gva:HMPREF0424_1197

14. 2enoyl-acp reductase (c10:0), EC 1.3.1.9, 2.3.1.86
   Decanoyl-ACP + NAD <-> (2E)-Decenoyl-[acp] + NADH + 2 H+  (cytosol)
   Genes: sgy:Sgly_3035 or gva:HMPREF0424_1197

15. Fatty-Acid Synthase, EC 2.3.1.85, 2.3.1.86, 4.2.1.58
   (R)-3-Hydroxydecanoyl-[acyl-carrier protein] <-> H2O + H+ + (2E)-Decenoyl-[acp]  (cytosol)
   Genes: gva:HMPREF0424_1197

16. Trans Hex-2-Enoyl-[Acp]-Reductase, EC 1.3.1.9, 2.3.1.86
   Hexanoyl-ACP + NAD <-> (2E)-Hexenoyl-[acp] + NADH + H+  (cytosol)
   Genes: sgy:Sgly_3035 or gva:HMPREF0424_1197

17. Fatty-Acid Synthase, EC 2.3.1.85, 2.3.1.86, 4.2.1.58
   D-3-Hydroxyhexanoyl-[acp] <-> H2O + (2E)-Hexenoyl-[acp]  (cytosol)
   Genes: gva:HMPREF0424_1197

18. 3-Oxo-Dodecanoyl-[Acyl-Carrier Protein] Reductase, EC 1.1.1.100, 2.3.1.85, 2.3.1.86
   D-3-Hydroxydodecanoyl-[acp] + NADP <-> 3-oxododecanoyl-acp + NADPH  (cytosol)
   Genes: gva:HMPREF0424_1197

19. 3-oxo-dodecanoyl-[acyl-carrier protein] synthase, EC 2.3.1.179, 2.3.1.180, 2.3.1.41
   Decanoyl-ACP + Malonyl-acyl-carrierprotein- <-> CO2 + 3-oxododecanoyl-acp + ACP  (cytosol)
   Genes: gva:HMPREF0424_1197

20. 3-oxoacyl-[acyl-carrier-protein] synthase, EC 2.3.1.179, 2.3.1.180, 2.3.1.41
   Malonyl-acyl-carrierprotein- + Myristoyl-ACP <-> 3-oxohexadecanoyl-acp + CO2 + ACP  (cytosol)
   Genes: gva:HMPREF0424_1197

21. (3R)-3-Hydroxypalmitoyl-[acyl-carrier-protein]:NADP+ oxidoreductase, EC 1.1.1.100, 2.3.1.85, 2.3.1.86
   R-3-hydroxypalmitoyl-acyl-carrierprotein- + NADP + 2 H+ <-> NADPH + 3-oxohexadecanoyl-acp  (cytosol)
   Genes: gva:HMPREF0424_1197

22. Acetoacetyl-[Acyl-Carrier Protein] Synthase, EC 2.3.1.179, 2.3.1.180, 2.3.1.41
   Acetyl-ACP + Malonyl-acyl-carrierprotein- <-> Acetoacetyl-ACP + CO2 + ACP  (cytosol)
   Genes: gva:HMPREF0424_1197

23. (3R)-3-Hydroxybutanoyl-[acyl-carrier protein]:NADP+ oxidoreductase, EC 1.1.1.100, 2.3.1.85, 2.3.1.86
   (R)-3-Hydroxybutanoyl-[acyl-carrier protein] + NADP <-> NADPH + Acetoacetyl-ACP  (cytosol)
   Genes: gva:HMPREF0424_1197

24. 3-Oxoacyl-[Acyl-Carrier-Protein] Synthase Homolog, EC 2.3.1.-, 2.3.1.179, 2.3.1.41
   H+ + hexadecanoyl-acp + Malonyl-acyl-carrierprotein- <-> 3-Oxostearoyl-[acp] + CO2 + ACP  (cytosol)
   Genes: gva:HMPREF0424_1197

25. Beta-Ketoacyl-Acp Synthetase, EC 2.3.1.179, 2.3.1.180, 2.3.1.41
   Dodecanoyl-ACP + Malonyl-acyl-carrierprotein- <-> CO2 + 3-oxotetradecanoyl-acp + ACP  (cytosol)
   Genes: gva:HMPREF0424_1197

26. 3-Oxo-Meristoyl-[Acyl-Carrier Protein] Reductase, EC 1.1.1.100, 2.3.1.85, 2.3.1.86
   HMA + NADP <-> 3-oxotetradecanoyl-acp + NADPH  (cytosol)
   Genes: gva:HMPREF0424_1197

27. FabD, EC 2.3.1.39, 2.3.1.85, 2.3.1.86
   Malonyl-CoA + H+ + ACP <-> CoA + Malonyl-acyl-carrierprotein-  (cytosol)
   Genes: gva:HMPREF0424_1197

28. 3-oxo-decanoyl-[acyl-carrier protein] synthase, EC 2.3.1.179, 2.3.1.180, 2.3.1.41
   Octanoyl-ACP + Malonyl-acyl-carrierprotein- <-> 3-oxodecanoyl-acp + CO2 + ACP  (cytosol)
   Genes: gva:HMPREF0424_1197

29. (3R)-3-Hydroxydecanoyl-[acyl-carrier-protein]:NADP+ oxidoreductase, EC 1.1.1.100, 2.3.1.85, 2.3.1.86
   (R)-3-Hydroxydecanoyl-[acyl-carrier protein] + NADP <-> NADPH + H+ + 3-oxodecanoyl-acp  (cytosol)
   Genes: gva:HMPREF0424_1197

30. 3-oxoacyl-[acyl-carrier-protein] synthase III, beta-ketoacyl-ACP synthase III / 3-ketoacyl-acyl carrier protein synthase III (KAS III), EC 2.3.1.179, 2.3.1.180, 2.3.1.38
   Acetyl-CoA + ACP <-> CoA + Acetyl-ACP  (cytosol)
   Genes: gva:HMPREF0424_1197

31. 3-oxo-hexanoyl-[acyl-carrier protein] synthase, EC 2.3.1.179, 2.3.1.180, 2.3.1.41
   Butyryl-ACP + Malonyl-acyl-carrierprotein- <-> 3-Oxohexanoyl-[acp] + CO2 + ACP  (cytosol)
   Genes: gva:HMPREF0424_1197

32. 3-Hydroxyhexanoyl-[Acyl-Carrier Protein] Reductase, EC 1.1.1.100, 2.3.1.85, 2.3.1.86
   NADP + D-3-Hydroxyhexanoyl-[acp] <-> NADPH + 3-Oxohexanoyl-[acp]  (cytosol)
   Genes: gva:HMPREF0424_1197

33. 3-oxo-octanoyl-[acyl-carrier protein] synthase, EC 2.3.1.179, 2.3.1.180, 2.3.1.41
   H+ + Hexanoyl-ACP + Malonyl-acyl-carrierprotein- <-> CO2 + 3-oxooctanoyl-acp + ACP  (cytosol)
   Genes: gva:HMPREF0424_1197

34. (3R)-3-Hydroxyoctanoyl-[acyl-carrier-protein]:NADP+ oxidoreductase, EC 1.1.1.100, 2.3.1.85, 2.3.1.86
   (R)-3-Hydroxyoctanoyl-[acyl-carrier protein] + NADP <-> 3-oxooctanoyl-acp + NADPH + H+  (cytosol)
   Genes: gva:HMPREF0424_1197

35. 3-oxoacyl-[acyl-carrier-protein] reductase, EC 1.1.1.100
   NADPH + H+ + 3-Oxostearoyl-[acp] <-> NADP + 3-Hydroxystearoyl-[acp]  (cytosol)
   Genes: gva:HMPREF0424_1197

36. ACCOACr, EC 6.4.1.2
   ATP + Acetyl-CoA + H2CO3 -> ADP + Phosphate + H+ + Malonyl-CoA  (cytosol)
   Genes: gva:HMPREF0424_1199